One subsystem of KBase model GCF_000317105.1, a genome-scale metabolic model of Oxynema acuminatum PCC 6304: 4 reactions and 8 genes.
The model file names no subsystems; reactions are grouped by the subsystem or pathway that their identifiers have in BiGG, VMH, KEGG or MetaCyc, so a group may be only a fragment of its pathway.

- ATP + Glycine + gamma-Glutamylcysteine -> ADP + Phosphate + GSH + H+ in the cytosol. gamma-L-Glutamyl-L-cysteine:glycine ligase (ADP-forming) (EC 6.3.2.3), encoded by OSCIL6304_RS25605 and OSCIL6304_RS15585.
- H2O + GSH <-> L-Glutamate + Cys-Gly in the cytosol. glutathione gamma-glutamylaminopeptidase (EC 2.3.2.2, 3.4.19.13), encoded by OSCIL6304_RS28200 and OSCIL6304_RS25205.
- H2O + Cys-Gly <-> Glycine + L-Cysteine in the cytosol. L-cysteinylglycine dipeptidase (EC 3.4.11.1, 3.4.11.2, 3.4.11.23), encoded by OSCIL6304_RS25040 or OSCIL6304_RS20780 or OSCIL6304_RS24325 or OSCIL6304_RS24325.
- NADP + 2 GSH <-> NADPH + H+ + Oxidized glutathione in the cytosol. glutathione:NADP+ oxidoreductase (EC 1.6.4.2, 1.8.1.7), encoded by OSCIL6304_RS12890.

Genes: OSCIL6304_RS25605, OSCIL6304_RS15585, OSCIL6304_RS25040, OSCIL6304_RS20780, OSCIL6304_RS24325, OSCIL6304_RS28200, OSCIL6304_RS25205, OSCIL6304_RS12890

Subsystem: Glutathione metabolism